# Cardiolipin Biosynthesis CL(i-12:0/a-17:0/i-21:0/i-18:0)[rac] (SMP0546905)

Organism: Bos taurus
Category: Metabolite Pathway / Metabolic
Propagated by homology from SMP0367832

## Summary
Cardiolipin (CL) is an important component of the inner mitochondrial membrane where it constitutes about 20% of the total lipid composition. It is essential for the optimal function of numerous enzymes that are involved in mitochondrial energy metabolism (Wikipedia). Cardiolipin biosynthesis occurs mainly in the mitochondria, but there also exists an alternative synthesis route for CDP-diacylglycerol that takes place in the endoplasmic reticulum. This second route may supplement this pathway. All membrane-localized enzymes are coloured dark green in the image. First, dihydroxyacetone phosphate (or glycerone phosphate) from glycolysis is used by the cytosolic enzyme glycerol-3-phosphate dehydrogenase [NAD(+)] to synthesize sn-glycerol 3-phosphate. Second, the mitochondrial outer membrane enzyme glycerol-3-phosphate acyltransferase esterifies an acyl-group to the sn-1 position of sn-glycerol 3-phosphate to form 1-acyl-sn-glycerol 3-phosphate (lysophosphatidic acid or LPA). Third, the enzyme 1-acyl-sn-glycerol-3-phosphate acyltransferase converts LPA into phosphatidic acid (PA or 1,2-diacyl-sn-glycerol 3-phosphate) by esterifying an acyl-group to the sn-2 position of the glycerol backbone. PA is then transferred to the inner mitochondrial membrane to continue cardiolipin synthesis. Fourth, magnesium-dependent phosphatidate cytidylyltransferase catalyzes the conversion of PA into CDP-diacylglycerol. Fifth, CDP-diacylglycerol--glycerol-3-phosphate 3-phosphatidyltransferase synthesizes phosphatidylglycerophosphate (PGP). Sixth, phosphatidylglycerophosphatase and protein-tyrosine phosphatase dephosphorylates PGP to form phosphatidylglycerol (PG). Last, cardiolipin synthase catalyzes the synthesis of cardiolipin by transferring a phosphatidyl group from a second CDP-diacylglycerol to PG. It requires a divalent metal cation cofactor.

## Reactions among these elements
1. Dihydroxyacetone phosphate + NADH => Glycerol 3-phosphate + NAD; catalysed by Glycerol-3-phosphate dehydrogenase [NAD(+)], cytoplasmic (GPD1)
2. Isododecanoyl-CoA + Glycerol 3-phosphate => Coenzyme A + LysoPA(i-12:0/0:0); catalysed by Glycerol-3-phosphate acyltransferase
3. LysoPA(i-12:0/0:0) + Anteisoheptadecanoyl-CoA => PA(i-12:0/a-17:0) + Coenzyme A; catalysed by 1-Acyl-sn-glycerol-3-phosphate acyltransferase epsilon
4. Cytidine triphosphate + PA(i-12:0/a-17:0) => Pyrophosphate + CDP-DG(i-12:0/a-17:0); catalysed by Phosphatidate cytidylyltransferase 2
5. CDP-DG(i-12:0/a-17:0) + Glycerol 3-phosphate => PGP(i-12:0/a-17:0) + Cytidine monophosphate; catalysed by CDP-diacylglycerol--glycerol-3-phosphate 3-phosphatidyltransferase, mitochondrial

## Proteins
Glycerol-3-phosphate dehydrogenase [NAD(+)], cytoplasmic (GPD1, Q5EA88); Glycerol-3-phosphate dehydrogenase [NAD(+)], cytoplasmic (GPD1, Q2HJE6); Phosphatidate cytidylyltransferase 2 (CDS2, A0JNC1); CDP-diacylglycerol--glycerol-3-phosphate 3-phosphatidyltransferase, mitochondrial (PGS1, Q2KJ28); Glycerol-3-phosphate acyltransferase; 1-Acyl-sn-glycerol-3-phosphate acyltransferase epsilon; Phosphatidylglycerophosphatase and protein-tyrosine phosphatase 1; Cardiolipin synthase

## Genes in the diagram
GPAM, AGPAT4, PTPMT1, CRLS1

## Metabolites
Anteisoheptadecanoyl-CoA; CDP-DG(i-12:0/a-17:0); CDP-DG(i-21:0/i-18:0); Coenzyme A; Cytidine monophosphate; Cytidine triphosphate; Dihydroxyacetone phosphate; Glycerol 3-phosphate; Hydrogen Ion; Isododecanoyl-CoA; LysoPA(i-12:0/0:0); NAD; NADH; PA(i-12:0/a-17:0); PG(16:0/16:0); PGP(i-12:0/a-17:0); Phosphate; Pyrophosphate; Water

## References
PMID 16305752, PMID 16276094, PMID 19393038